Path2Models BMID000000142476: N-Glycan biosynthesis
Organism: Myxococcus stipitatus (strain DSM 14675 / JCM 12634 / Mx s8)
1 reaction and 1 gene.
The model assigns no subsystems; reactions are grouped by the KEGG pathway of their KEGG reaction, so a group may be only a fragment of its pathway. Arrows are two-way because the pipeline did not curate directions.

1. GDPmannose:dolichyl-phosphate O-beta-D-mannosyltransferase (MNXR59218_i), EC 2.4.1.83
   H(+) + GDP-alpha-D-mannose + Dolichyl phosphate <=> Dolichyl phosphate D-mannose + GDP(2-)  (intracellular)
   Genes: MYSTI_05176